echinatin biosynthesis in Brevundimonas naejangsanensis
Subsystem of Brevundimonas-naejangsanensis (paromita98/RECONSTRUCTION-OF-GENOME-SCALE-METABOLIC-MODEL), a genome-scale metabolic model of Brevundimonas naejangsanensis. It holds 7 reactions.

reaction | equation | compartment | EC | gene rule | PMID
rxn01769_c0: flavanone lyase (decyclizing) | Isosalipurpol => Naringenin | cytosol | 5.5.1.6 | - | -
rxn02075_c0: Flavanone lyase (decyclizing) | 2'-Hydroxychalcone => Flavanone | cytosol | 5.5.1.6 | - | -
rxn04411_c0: flavanone lyase (decyclizing) | Isoliquiritigenin => Liquiritigenin | cytosol | 5.5.1.6 | - | -
rxn07780_c0: flavanone lyase (decyclizing) | Pinocembrin chalcone => Pinocembrin | cytosol | 5.5.1.6 | - | -
rxn07785_c0: flavanone lyase (decyclizing) | Butein => Butin | cytosol | 5.5.1.6 | - | -
rxn15378_c0: Flavanone lyase (decyclizing) | 2'-Hydroxychalcone => (2S)-Flavanone | cytosol | 5.5.1.6 | - | -
rxn90086_c0: Taxofolin isomerase | Taxifolin <=> Alphitonin-c0 | cytosol | 5.5.1.6 | - | -